Lipopolysaccharide biosynthesis in Roseburia sp. CAG:100 / Lachnospiraceae bacterium CIM:MAG 54 (metagenomic species pangenome msp_0074)
Subsystem of Gut microbiome atlas model msp_0074, a genome-scale metabolic model of Roseburia sp. CAG:100 / Lachnospiraceae bacterium CIM:MAG 54 (metagenomic species pangenome msp_0074). It holds 9 reactions.
The model file names no subsystems; reactions are grouped by the subsystem or pathway that their identifiers have in BiGG, VMH, KEGG or MetaCyc, so a group may be only a fragment of its pathway.

1. 3-Deoxy-D-manno-octulosonate-8-phosphate 8-phosphohydrolase, EC 3.1.3.45
   H2O + 3-Deoxy-D-manno-octulosonate8-phosphate => Phosphate + H+ + KDO  (cytosol)

2. CTP:3-deoxy-D-manno-octulosonate cytidylyltransferase, EC 2.7.7.38
   CTP + KDO => PPi + CMP-KDO  (cytosol)

3. ATP:2,3,2',3'-tetrakis(3-hydroxytetradecanoyl)-D-glucosaminyl-beta-, EC 2.7.1.130
   ATP + Lipid A disaccharide => ADP + Lipid IV(A)  (cytosol)

4. sedoheptulose 7-phosphate isomerase, EC 5.-.-.-
   Sedoheptulose7-phosphate <=> D-Glycero-D-manno-heptose7-phosphate  (cytosol)

5. D-glycero-D-manno-heptose 7-phosphate kinase, EC 2.7.-.-, 2.7.1.-
   ATP + D-Glycero-D-manno-heptose7-phosphate => ADP + D-Glycero-D-manno-heptose1-7-bisphosphate  (cytosol)

6. D-glycero-D-manno-heptose 1,7-bisphosphate phosphatase, EC 3.1.-.-
   H2O + D-Glycero-D-manno-heptose1-7-bisphosphate => Phosphate + H+ + D-Glycero-D-manno-heptose1-phosphate  (cytosol)

7. D-glycero-D-manno-hepose 1-phosphate adenyltransferase, EC 2.7.-.-, 2.7.7.-
   ATP + D-Glycero-D-manno-heptose1-phosphate <=> PPi + ADP-D-glycero-D-manno-heptose  (cytosol)

8. ADP-D-glycero-D-manno-heptose 6-epimerase, EC 5.1.3.20
   ADP-D-glycero-D-manno-heptose <=> ADP-L-glycero-D-manno-heptose  (cytosol)

9. Endotoxin Synthesis (lauroyl transferase), EC 2.3.1.-
   kdo2-lipid iva + Dodecanoyl-ACP => Lauroyl-KDO2-lipid IV(A) + ACP  (cytosol)